One subsystem of Path2Models BMID000000140303, a genome-scale metabolic model of Coxiella burnetii (strain RSA 493 / Nine Mile phase I): 23 reactions and 28 genes.
The model assigns no subsystems; reactions are grouped by the KEGG pathway of their KEGG reaction, so a group may be only a fragment of its pathway. Arrows are two-way because the pipeline did not curate directions.

1. Acetyl-CoA:acetyl-CoA C-acetyltransferase, EC 2.3.1.16, 2.3.1.9
   CoA + acetoacetyl-CoA(4-) <-> 2 acetyl-CoA(4-)  (intracellular)
   Genes: CBU_0574 or CBU_0974

2. (S)-3-hydroxy-3-methylglutaryl-CoA acetoacetate-lyase (acetyl-CoA-forming), EC 4.1.3.4
   acetoacetate + acetyl-CoA(4-) <-> (3S)-3-hydroxy-3-methylglutaryl-CoA(5-)  (intracellular)
   Genes: leuA [CBU_0520] or MetaCyc_GJ7S_522_MONOMER

3. (S)-3-Hydroxy-3-methylglutaryl-CoA hydro-lyase (trans-3-methylglutaconyl-CoA-forming), EC 4.2.1.18
   H2O + 3-methylglutaconyl-CoA <-> (3S)-3-hydroxy-3-methylglutaryl-CoA(5-)  (intracellular)
   Genes: CBU_0976 or MetaCyc_GJ7S_969_MONOMER

4. 3-Methylcrotonoyl-CoA:carbon-dioxide ligase (ADP-forming), EC 6.4.1.4
   H(+) + ADP + phosphate + 3-methylglutaconyl-CoA <-> ATP + 3-methylbut-2-enoyl-CoA + bicarbonate  (intracellular)
   Genes: CBU_0975 or CBU_0977

5. 3-Hydroxyisopentyl-CoA hydro-lyase, EC 4.2.1.17
   H2O + 3-methylbut-2-enoyl-CoA <-> 3-hydroxyisovaleryl-CoA  (intracellular)
   Genes: yfcX [CBU_0576]

6. 3-methylbutanoyl-CoA:(acceptor) 2,3-oxidoreductase, EC 1.3.8.4, 1.3.8.7, 1.3.99.10, 1.3.99.3
   H(+) + isovaleryl-CoA + FAD <-> H(+) + FADH2 + 3-methylbut-2-enoyl-CoA  (intracellular)
   Genes: CBU_0973

7. (2S,3S)-3-Hydroxy-2-methylbutanoyl-CoA hydro-liase, EC 4.2.1.17
   H2O + 2-methylbut-2-enoyl-CoA <-> (2S,3S)-3-hydroxy-2-methylbutanoyl-CoA(4-)  (intracellular)
   Genes: yfcX [CBU_0576]

8. (2S,3S)-3-hydroxy-2-methylbutanoyl-CoA:NAD+ oxidoreductase, EC 1.1.1.178, 1.1.1.35
   H(+) + NADH(2-) + 2-methylacetoacetyl-CoA(4-) <-> (2S,3S)-3-hydroxy-2-methylbutanoyl-CoA(4-) + NAD(+)  (intracellular)
   Genes: yfcX [CBU_0576]

9. enzyme N6-(dihydrolipoyl)lysine:NAD+ oxidoreductase, EC 1.8.1.4
   H(+) + NADH(2-) + Enzyme N6-(lipoyl)lysine <-> dihydrolipoylprotein + NAD(+)  (intracellular)
   Genes: lpdA [CBU_0463] or sucB [CBU_1398] or sucA [CBU_1399] or pdhA [CBU_0461] or pdhC [CBU_0462] or CBU_0638 or CBU_0639 or CBU_0640 or CBU_0686 or CBU_0692 or CBU_0693

10. (S)-2-methylbutanoyl-CoA:enzyme N6-(dihydrolipoyl)lysine S-(2-methylbutanoyl)transferase, EC 2.3.1.168
   dihydrolipoylprotein + 2-methylbutanoyl-CoA <-> CoA + [Dihydrolipoyllysine-residue (2-methylpropanoyl)transferase] S-(2-methylbutanoyl)dihydrolipoyllysine  (intracellular)
   Genes: lpdA [CBU_0463]

11. R07604, EC 1.2.4.4
   H(+) + [Dihydrolipoyllysine-residue (2-methylpropanoyl)transferase] S-(2-methylbutanoyl)dihydrolipoyllysine + Thiamine diphosphate <-> 2-Methyl-1-hydroxybutyl-TPP + Enzyme N6-(lipoyl)lysine  (intracellular)
   Genes: lpdA [CBU_0463]

12. R07603, EC 1.2.4.4
   2 H(+) + (S)-3-methyl-2-oxovalerate + Thiamine diphosphate <-> CO(2) + 2-Methyl-1-hydroxybutyl-TPP  (intracellular)
   Genes: lpdA [CBU_0463]

13. (S)-Methylmalonate semialdehyde:NAD+ oxidoreductase (CoA-propanoylating), EC 1.2.1.27
   CoA + NAD(+) + (S)-methylmalonate semialdehyde <-> NADH(2-) + CO(2) + propionyl-CoA(4-)  (intracellular)
   Genes: mmsA [CBU_0927]

14. (3R)-beta-leucine:NAD+ oxidoreductase(deaminating), EC 1.4.1.9
   H2O + (3R)-beta-leucine zwitterion + NAD(+) <-> H(+) + NADH(2-) + NH4(+) + 3-oxo-4-methylpentanoate  (intracellular)
   Genes: CBU_0641

15. L-leucine:NAD+ oxidoreductase (deaminating), EC 1.4.1.9
   H(+) + NADH(2-) + NH4(+) + 4-methyl-2-oxopentanoate <-> L-leucine zwitterion + H2O + NAD(+)  (intracellular)
   Genes: CBU_0641 or CBU_0418 or MetaCyc_GJ7S_638_MONOMER

16. L-Leucine:2-oxoglutarate aminotransferase, EC 2.6.1.42, 2.6.1.6, 2.6.1.67
   4-methyl-2-oxopentanoate + L-glutamate <-> L-leucine zwitterion + 2-oxoglutarate  (intracellular)
   Genes: CBU_0418 or CBU_0641 or MetaCyc_GJ7S_417_MONOMER

17. L-Valine:2-oxoglutarate aminotransferase, EC 2.6.1.42, 2.6.1.6
   3-methyl-2-oxobutanoate + L-glutamate <-> L-valine zwitterion + 2-oxoglutarate  (intracellular)
   Genes: CBU_0418 or CBU_0641 or MetaCyc_GJ7S_417_MONOMER

18. L-Isoleucine:2-oxoglutarate aminotransferase, EC 2.6.1.42, 2.6.1.67
   2-oxoglutarate + L-isoleucine zwitterion <-> (S)-3-methyl-2-oxovalerate + L-glutamate  (intracellular)
   Genes: CBU_0418 or CBU_0641 or MetaCyc_GJ7S_417_MONOMER

19. L-Isoleucine:oxygen oxidoreductase (deaminating), EC 1.4.3.2
   H2O + L-isoleucine zwitterion + dioxygen <-> NH4(+) + hydrogen peroxide + (S)-3-methyl-2-oxovalerate  (intracellular)
   Genes: CBU_0418

20. L-Valine:NAD+ oxidoreductase(deaminating), EC 1.4.1.23, 1.4.1.9
   H(+) + NADH(2-) + NH4(+) + 3-methyl-2-oxobutanoate <-> L-valine zwitterion + H2O + NAD(+)  (intracellular)
   Genes: CBU_0641 or CBU_0418

21. 3-Hydroxy-2-methylpropanoate:NAD+ oxidoreductase, EC 1.1.1.31, 1.1.1.35
   3-hydroxy-2-isobutyrate + NAD(+) <-> H(+) + NADH(2-) + (S)-methylmalonate semialdehyde  (intracellular)
   Genes: yfcX [CBU_0576] or mmsB [CBU_0926] or MetaCyc_GJ7S_917_MONOMER

22. L-3-amino-isobutanoate:2-oxoglutarate aminotransferase, EC 2.6.1.22
   2-oxoglutarate + (S)-3-aminoisobutyric acid zwitterion <-> L-glutamate + (S)-methylmalonate semialdehyde  (intracellular)

23. (S)-3-Hydroxyisobutyryl-CoA hydro-lyase, EC 4.2.1.17
   H2O + methacrylyl-CoA <-> (S)-3-hydroxyisobutyryl-CoA  (intracellular)
   Genes: yfcX [CBU_0576]

Genes: lpdA, sucB, sucA, pdhA, pdhC, CBU_0638, CBU_0639, CBU_0640, CBU_0686, CBU_0692, CBU_0693, CBU_0574, CBU_0974, leuA, MetaCyc_GJ7S_522_MONOMER, CBU_0641, CBU_0976, MetaCyc_GJ7S_969_MONOMER, CBU_0975, CBU_0977, yfcX, CBU_0973, CBU_0418, MetaCyc_GJ7S_638_MONOMER, MetaCyc_GJ7S_417_MONOMER, mmsB, MetaCyc_GJ7S_917_MONOMER, mmsA

Subsystem: Valine, leucine and isoleucine degradation